Lipopolysaccharide Biosynthesis / Recycling in Escherichia coli (genome 562.13557)
Subsystem of BiGGr 562_13557, a genome-scale metabolic model of Escherichia coli (genome 562.13557). It holds 22 reactions and 23 genes.
The model file names no subsystems; reactions are grouped by the subsystem or pathway that their identifiers have in BiGG, VMH, KEGG or MetaCyc, so a group may be only a fragment of its pathway.

reaction | equation | compartment | EC | gene rule | PMID
TDSK: Tetraacyldisaccharide 4'kinase | ATP(4-) + 2,3,2',3'-tetrakis(3-hydroxytetradecanoyl)-alpha-D-glucosaminyl-1,6-beta-D-glucosamine 1-phosphate(2-) -> ADP(3-) + hydron + lipid IVA(4-) | cytosol | 2.7.1.130 | CEFGEMMK_01033 | -
GMHEPAT: D-glycero-D-manno-hepose 1-phosphate adenyltransferase | ATP(4-) + D-glycero-beta-D-manno-heptose 1-phosphate(2-) + hydron -> ADP-D-glycero-beta-D-manno-heptose(2-) + diphosphate(3-) | cytosol | 2.7.7.70 | CEFGEMMK_03832 | -
AGMHE: ADP-D-glycero-D-manno-heptose epimerase | ADP-D-glycero-beta-D-manno-heptose(2-) -> ADP-L-glycero-beta-D-manno-heptose(2-) | cytosol | 5.1.3.20 | CEFGEMMK_04420 | -
HEPT1: heptosyltransferase I (LPS core synthesis) | ADP-L-glycero-beta-D-manno-heptose(2-) + (Kdo)2-lipid A(6-) (E. coli) -> ADP(3-) + hydron + heptosyl-(KDO)2-lipid A(6-) | cytosol | 2.4 | CEFGEMMK_04422 | -
MOAT: 3-deoxy-D-manno-octulosonic acid transferase | CMP-3-deoxy-beta-D-manno-octulosonate(2-) + lipid IVA(4-) -> cytidine 5'-monophosphate(2-) + hydron + (KDO)-lipid IVA(5-) | cytosol | 2.4.99.12 | CEFGEMMK_04431 | -
MOAT2: 3-deoxy-D-manno-octulosonic acid transferase | CMP-3-deoxy-beta-D-manno-octulosonate(2-) + (KDO)-lipid IVA(5-) -> cytidine 5'-monophosphate(2-) + hydron + (KDO)2-lipid IVA(6-) | cytosol | 2.4.99.13 | CEFGEMMK_04431 | -
S7PI: sedoheptulose 7-phosphate isomerase | sedoheptulose 7-phosphate(2-) -> D-glycero-D-manno-heptose 7-phosphate(2-) | cytosol | 5.3.1.28 | CEFGEMMK_00245 | -
GMHEPK: D-glycero-D-manno-heptose 7-phosphate kinase | ATP(4-) + D-glycero-D-manno-heptose 7-phosphate(2-) -> ADP(3-) + D-glycero-beta-D-manno-heptose 1,7-bisphosphate(4-) + hydron | cytosol | - | CEFGEMMK_03832 | -
GMHEPPA: D-glycero-D-manno-heptose 1,7-bisphosphate phosphatase | D-glycero-beta-D-manno-heptose 1,7-bisphosphate(4-) + water -> D-glycero-beta-D-manno-heptose 1-phosphate(2-) + hydrogenphosphate | cytosol | - | CEFGEMMK_00198 | -
KDOPS: 3-deoxy -D-manno-octulosonic -acid 8-phosphate synthase | aldehydo-D-arabinose 5-phosphate(2-) + water + phosphonatoenolpyruvate -> 3-deoxy-alpha-D-manno-2-octulosonate-8-phosphate(3-) + hydrogenphosphate | cytosol | 2.5.1.55 | CEFGEMMK_01628 | -
KDOPP: 3-deoxy-manno-octulosonate-8-phosphatase | water + 3-deoxy-alpha-D-manno-2-octulosonate-8-phosphate(3-) -> 3-deoxy-alpha-D-manno-oct-2-ulosonate + hydrogenphosphate | cytosol | 3.1.3.45 | CEFGEMMK_03978 | -
KDOCT2: 3-deoxy-manno-octulosonate cytidylyltransferase | CTP(4-) + 3-deoxy-alpha-D-manno-oct-2-ulosonate -> CMP-3-deoxy-beta-D-manno-octulosonate(2-) + diphosphate(3-) | cytosol | 2.7.7.38 | CEFGEMMK_01036 | -
UHGADA: UDP-3-O-acetylglucosamine deacetylase | water + UDP-3-O-[(3R)-3-hydroxytetradecanoyl]-N-acetylglucosamine(2-) -> acetate + UDP-3-O-[(3R)-3-hydroxytetradecanoyl]-alpha-D-glucosamine(1-) | cytosol | 3.5.1.108 | CEFGEMMK_00096 | -
LIPAabcpp: lipid A transport via ABC system (periplasm) | ATP(4-) [cytosol] + water [cytosol] + (Kdo)2-lipid A(6-) (E. coli) [cytosol] -> ADP(3-) [cytosol] + hydron [cytosol] + (Kdo)2-lipid A(6-) (E. coli) [periplasm] + hydrogenphosphate [cytosol] | several | - | CEFGEMMK_01032 | -
LIPAabctex: lipid A transport via ABC system (periplasm to extracellular) | ATP(4-) [cytosol] + water [cytosol] + (Kdo)2-lipid A(6-) (E. coli) [periplasm] -> ADP(3-) [cytosol] + hydron [cytosol] + (Kdo)2-lipid A(6-) (E. coli) [extracellular space] + hydrogenphosphate [cytosol] | several | - | CEFGEMMK_05204 and CEFGEMMK_05203 and CEFGEMMK_03979 and CEFGEMMK_03981 and CEFGEMMK_03980 and CEFGEMMK_00056 and CEFGEMMK_00664 | -
ECAtpp: enterobacterial common antigen transferase (flippase, cytoplasm to periplasm) | alpha-D-FucNAc4-(1->4)-beta-D-ManNAcA-(1->4)-D-GlcNAc-undecaprenyl diphosphate(3-) [cytosol] -> alpha-D-FucNAc4-(1->4)-beta-D-ManNAcA-(1->4)-D-GlcNAc-undecaprenyl diphosphate(3-) [periplasm] | several | - | CEFGEMMK_04687 | -
UDPGDC: UDP-glucuronate C-4'' decarboxylase | NAD(1-) + UDP-alpha-D-glucuronate(3-) -> carbon dioxide + NADH(2-) + UDP-beta-L-threo-pentopyranos-4-ulose(2-) | cytosol | 1.1.1.305 | CEFGEMMK_03029 | -
UDPKAAT: UDP-4''-ketopentose:UDP-4-amino-4-deoxy-L-arabinose aminotransferase | L-glutamate(1-) + UDP-beta-L-threo-pentopyranos-4-ulose(2-) <-> 2-oxoglutarate(2-) + UDP-4-amino-4-deoxy-beta-L-arabinopyranose(1-) | cytosol | 2.6.1.87 | CEFGEMMK_02690 | -
ULA4NFT: UDP-L-Ara4N formyltransferase | (6R)-10-formyltetrahydrofolate(2-) + UDP-4-amino-4-deoxy-beta-L-arabinopyranose(1-) -> hydron + (6S)-5,6,7,8-tetrahydrofolate(2-) + UDP-4-deoxy-4-formamido-beta-L-arabinopyranose(2-) | cytosol | 2.1.2.13 | CEFGEMMK_03029 | -
UDCPPtppi: undecaprenyl phosphate transport (cytoplasm to periplasm) | ditrans,polycis-undecaprenyl phosphate(2-) [periplasm] -> ditrans,polycis-undecaprenyl phosphate(2-) [cytosol] | several | - | - | -
K2L4Aabctex: KDO(2)-lipid IV A transport via ABC system (periplasm to extracellular) | ATP(4-) [cytosol] + water [cytosol] + (KDO)2-lipid IVA(6-) [periplasm] -> ADP(3-) [cytosol] + hydron [cytosol] + (KDO)2-lipid IVA(6-) [extracellular space] + hydrogenphosphate [cytosol] | several | - | CEFGEMMK_05204 and CEFGEMMK_05203 and CEFGEMMK_03979 and CEFGEMMK_03981 and CEFGEMMK_03980 and CEFGEMMK_00056 and CEFGEMMK_00664 | -
3HBZCT: 3-hydroxybenzoyl-CoA thioesterase | 3-hydroxybenzoyl-CoA(4-) + water -> 3-hydroxybenzoic acid + coenzyme A(4-) | cytosol | - | CEFGEMMK_00620 | -